1348662.3 (emmamglass/PATHGENN): Arginine and proline metabolism
Organism: Corynebacterium argentoratense DSM 44202
21 reactions and 21 genes.
The model file names no subsystems; reactions are grouped by the subsystem or pathway that their identifiers have in BiGG, VMH, KEGG or MetaCyc, so a group may be only a fragment of its pathway.
The model names genes by KEGG entries, such as caz:CARG_04360. These are probably homologs, not this organism's own genes.

1. 2-N-acetyl-L-ornithine:2-oxoglutarate 5-aminotransferase (rxn30089_c), EC 2.6.1.11
   N-Acetylornithine + 2-Oxoglutarate ⇌ L-Glutamate + 2-Acetamido-5-oxopentanoate  (cytosol)
   Genes: caz:CARG_04360

2. ATP-L-glutamate 5-phosphotransferase (rxn38123_c), EC 2.7.2.11
   ATP + L-Glutamate ⇌ L-Glutamyl 5-phosphate + ADP  (cytosol)
   Genes: caz:CARG_07470

3. Glutamate-5-Semialdehyde Dehydrogenase, Glyoxysome (rxn34567_c), EC 1.2.1.41
   NADPH + H+ + L-Glutamyl 5-phosphate → L-Glutamate5-semialdehyde + NADP + Phosphate  (cytosol)
   Genes: caz:CARG_07465

4. Amino-Acid N-Acetyltransferase (rxn33610_c), EC 2.3.1.1
   Acetyl-CoA + L-Glutamate → N-Acetyl-L-glutamate + CoA + H+  (cytosol)
   Genes: caz:CARG_08835 or caz:CARG_04350

5. ACETYLGLUTKIN-RXN (rxn30332_c), EC 2.7.2.8
   ATP + N-Acetyl-L-glutamate ⇌ ADP + n-acetylglutamyl-phosphate  (cytosol)
   Genes: caz:CARG_04355

6. N-Acetyl-G-Glutamyl-Phosphate Reductase, Irreversible, Mitochondrial (rxn30339_c), EC 1.2.1.38
   n-acetylglutamyl-phosphate + NADPH + H+ ⇌ 2-Acetamido-5-oxopentanoate + NADP + Phosphate  (cytosol)
   Genes: caz:CARG_04345

7. 2-N-acetyl-L-ornithine:L-glutamate N-acetyltransferase (rxn38121_c), EC 2.3.1.35
   L-Glutamate + N-Acetylornithine ⇌ Ornithine + N-Acetyl-L-glutamate  (cytosol)
   Genes: caz:CARG_04350

8. L-Ornithine Ammonia-Lyase (Cyclizing; L-Proline-Forming) (rxn00471_c), EC 4.3.1.12
   Ornithine → L-Proline + NH3  (cytosol)
   Genes: car:cauri_1343

9. 1-pyrroline-5-carboxylate reductase (rxn38909_c), EC 1.5.1.2
   L-Proline + NADP ⇌ 1-Pyrroline-5-carboxylate + NADPH + 2 H+  (cytosol)
   Genes: caz:CARG_00900

10. 1-pyrroline-5-carboxylate reductase (rxn38910_c), EC 1.5.1.2
   NAD + L-Proline ⇌ NADH + 2 H+ + 1-Pyrroline-5-carboxylate  (cytosol)
   Genes: caz:CARG_00900

11. Proline Racemase (rxn00933_c), EC 5.1.1.4
   L-Proline → D-Proline  (cytosol)
   Genes: hdi:HDIA_0807

12. Carbamoyl-phosphate:L-ornithine carbamoyltransferase (rxn28051_c), EC 2.1.3.3
   Ornithine + Carbamoylphosphate → Phosphate + H+ + Citrulline  (cytosol)
   Genes: caz:CARG_04365

13. L-erythro-4-Hydroxyglutamate:2-oxoglutarate aminotransferase (rxn32253_c), EC 2.6.1.1, 2.6.1.23
   (2S,4R)-2-amino-4-hydroxypentanedioate + 2-Oxoglutarate ⇌ (2R)-2-hydroxy-4-oxopentanedioate + L-Glutamate  (cytosol)
   Genes: sti:Sthe_0843

14. HPROa (rxn30397_c), EC 1.5.1.2
   trans-4-Hydroxy-L-proline + NAD ⇌ 3-Hydroxy-L-1-pyrroline-5-carboxylate + NADH + 2 H+  (cytosol)
   Genes: caz:CARG_00900

15. L-hydroxyproline dehydrogenase (NADP) (rxn30398_c), EC 1.5.1.2
   NADP + trans-4-Hydroxy-L-proline ⇌ NADPH + 2 H+ + 3-Hydroxy-L-1-pyrroline-5-carboxylate  (cytosol)
   Genes: caz:CARG_00900

16. 4-Guanidinobutanamide amidohydrolase (rxn38142_c), EC 3.5.1.4
   4-Guanidinobutanamide + H2O → 4-Guanidinobutanoate + NH3  (cytosol)
   Genes: mvq:MYVA_1393 or lagg:B0E33_10030 or cfk:CFRA_11070

17. Urea-1-carboxylate amidohydrolase (rxn00002_c), EC 3.5.1.54
   Allophanate + H2O + 3 H+ → 2 CO2 + 2 NH3  (cytosol)
   Genes: acb:A1S_1269 or ndp:E2C04_14660

18. 2-oxo-5-Guanidinopentanoate carboxy-lyase (rxn02274_c), EC 4.1.1.-, 4.1.1.75
   2-Oxo-5-guanidinopentanoate + H+ → 4-Guanidinobutanal + CO2  (cytosol)
   Genes: krh:KRH_21370

19. rxn05124 (rxn05124_c), EC 1.4.3.-, 1.4.3.M3
   gamma-L-Glutamylputrescine + H2O + O2 → gamma-glutamyl-gamma-butyraldehyde + NH3 + H2O2  (cytosol)
   Genes: bac:BamMC406_5161

20. Agmatinase (rxn33452_c), EC 3.5.3.11
   Agmatine + H2O → Urea + Putrescine  (cytosol)
   Genes: tbi:Tbis_1006

21. Putrescine:oxygen oxidoreductase (deaminating) (rxn20638_c), EC 1.4.3.10, 1.4.3.22
   O2 + Putrescine + H2O → H2O2 + 4-Aminobutanal + NH3  (cytosol)
   Genes: caz:CARG_01345

Genes: caz:CARG_01345, caz:CARG_04345, caz:CARG_07470, caz:CARG_04360, caz:CARG_00900, caz:CARG_07465, mvq:MYVA_1393, lagg:B0E33_10030, cfk:CFRA_11070, caz:CARG_08835, caz:CARG_04350, caz:CARG_04355, acb:A1S_1269, ndp:E2C04_14660, car:cauri_1343, krh:KRH_21370, hdi:HDIA_0807, bac:BamMC406_5161, tbi:Tbis_1006, sti:Sthe_0843, caz:CARG_04365